A KEGG organism pathway
Organism: Cupriavidus necator H16 (Prokaryotes > Bacteria > Betaproteobacteria > Cupriavidus)
Genes are placed on KEGG's reference pathway by orthology. The organism may not use every step.

Reaction sequence 1:
(1) Pyruvate => (S)-2-Acetolactate. (S)-2-Acetolactate + CO2 <=> 2 Pyruvate (R00226, EC 2.2.1.6). Catalysed by acetolactate synthase I/II/III large subunit: ilvB (H16_A1035), h16_A2231 (H16_A2231), h16_B0313 (H16_B0313), h16_B0589 (H16_B0589), h16_B0735 (H16_B0735), h16_B2452 (H16_B2452); acetolactate synthase I/III small subunit: ilvH (H16_A1036).
(2) (S)-2-Acetolactate <=> 3-Hydroxy-3-methyl-2-oxobutanoic acid (R05071, EC 1.1.1.86). Catalysed by ketol-acid reductoisomerase: ilvC (H16_A1037).
(3) 3-Hydroxy-3-methyl-2-oxobutanoic acid <=> (R)-2,3-Dihydroxy-3-methylbutanoate. (R)-2,3-Dihydroxy-3-methylbutanoate + NADP+ <=> 3-Hydroxy-3-methyl-2-oxobutanoic acid + NADPH + H+ (R04440, EC 1.1.1.86). Catalysed by ketol-acid reductoisomerase: ilvC.
  Alternative to steps 2-3: (S)-2-Acetolactate => (R)-2,3-Dihydroxy-3-methylbutanoate. (R)-2,3-Dihydroxy-3-methylbutanoate + NADP+ <=> (S)-2-Acetolactate + NADPH + H+ (R04439, EC 1.1.1.86). Catalysed by ketol-acid reductoisomerase: ilvC.
(4) (R)-2,3-Dihydroxy-3-methylbutanoate => 3-Methyl-2-oxobutanoic acid. (R)-2,3-Dihydroxy-3-methylbutanoate <=> 3-Methyl-2-oxobutanoic acid + H2O (R04441, EC 4.2.1.9). Catalysed by dihydroxy-acid dehydratase: h16_A2987 (H16_A2987), h16_B0280 (H16_B0280).
(5) 3-Methyl-2-oxobutanoic acid => L-Valine. L-Valine + 2-Oxoglutarate <=> 3-Methyl-2-oxobutanoic acid + L-Glutamate (R01214, EC 2.6.1.42). Catalysed by branched-chain amino acid aminotransferase: h16_A0561 (H16_A0561).
(6) New starting compound: 2-Oxobutanoate => (S)-2-Aceto-2-hydroxybutanoate. Pyruvate + 2-Oxobutanoate <=> (S)-2-Aceto-2-hydroxybutanoate + CO2 (R08648, EC 2.2.1.6). Catalysed by acetolactate synthase I/II/III large subunit: ilvB, h16_A2231, h16_B0313, h16_B0589, h16_B0735, h16_B2452; acetolactate synthase I/III small subunit: ilvH.
(7) (S)-2-Aceto-2-hydroxybutanoate <=> (R)-3-Hydroxy-3-methyl-2-oxopentanoate (R05069, EC 1.1.1.86). Catalysed by ketol-acid reductoisomerase: ilvC.
(8) (R)-3-Hydroxy-3-methyl-2-oxopentanoate <=> (R)-2,3-Dihydroxy-3-methylpentanoate. (R)-2,3-Dihydroxy-3-methylpentanoate + NADP+ <=> (R)-3-Hydroxy-3-methyl-2-oxopentanoate + NADPH + H+ (R05068, EC 1.1.1.86). Catalysed by ketol-acid reductoisomerase: ilvC.
(9) (R)-2,3-Dihydroxy-3-methylpentanoate => (S)-3-Methyl-2-oxopentanoic acid. (R)-2,3-Dihydroxy-3-methylpentanoate <=> (S)-3-Methyl-2-oxopentanoic acid + H2O (R05070, EC 4.2.1.9). Catalysed by dihydroxy-acid dehydratase: h16_A2987, h16_B0280.
(10) (S)-3-Methyl-2-oxopentanoic acid => L-Isoleucine. L-Isoleucine + 2-Oxoglutarate <=> (S)-3-Methyl-2-oxopentanoic acid + L-Glutamate (R02199, EC 2.6.1.42). Catalysed by branched-chain amino acid aminotransferase: h16_A0561.

Reaction sequence 2:
(1) 3-Methyl-2-oxobutanoic acid + Acetyl-CoA => alpha-Isopropylmalate. alpha-Isopropylmalate + CoA <=> Acetyl-CoA + 3-Methyl-2-oxobutanoic acid + H2O (R01213, EC 2.3.3.13). Catalysed by 2-isopropylmalate synthase: leuA1 (H16_A1041), leuA2 (H16_B0081).
(2) alpha-Isopropylmalate <=> (2R,3S)-3-Isopropylmalate. alpha-Isopropylmalate <=> 2-Isopropylmaleate + H2O (R03968, EC 4.2.1.33). Catalysed by 3-isopropylmalate/(R)-2-methylmalate dehydratase large subunit: leuC1 (H16_A1236), leuC2 (H16_A1549), leuC3 (H16_A2621), leuC4 (H16_B0052), leuC5 (H16_B2275); 3-isopropylmalate/(R)-2-methylmalate dehydratase small subunit: leuD1 (H16_A1237), leuD2 (H16_A1550), leuD3 (H16_A2620), leuD4 (H16_B0051), leuD5 (H16_B2276). Then: (2R,3S)-3-Isopropylmalate <=> 2-Isopropylmaleate + H2O (R04001, EC 4.2.1.33). Catalysed by 3-isopropylmalate/(R)-2-methylmalate dehydratase large subunit: leuC1, leuC2, leuC3, leuC4, leuC5; 3-isopropylmalate/(R)-2-methylmalate dehydratase small subunit: leuD1, leuD2, leuD3, leuD4, leuD5.
(3) (2R,3S)-3-Isopropylmalate => 4-Methyl-2-oxopentanoate. (2R,3S)-3-Isopropylmalate + NAD+ <=> (2S)-2-Isopropyl-3-oxosuccinate + NADH + H+ (R04426, EC 1.1.1.85). Catalysed by 3-isopropylmalate dehydrogenase: leuB3 (H16_A2619). Then: 4-Methyl-2-oxopentanoate + CO2 <=> (2S)-2-Isopropyl-3-oxosuccinate (R01652). Non-enzymatic.

Reaction sequence 3 (genes listed for only part of it):
(1) Pyruvate => (R)-2-Methylmalate. Reaction R07399. No gene is listed for this step.
(2) (R)-2-Methylmalate => 2-Methylmaleate. (R)-2-Methylmalate <=> 2-Methylmaleate + H2O (R03896, EC 4.2.1.35). Catalysed by 3-isopropylmalate/(R)-2-methylmalate dehydratase large subunit: leuC1, leuC2, leuC3, leuC4, leuC5; 3-isopropylmalate/(R)-2-methylmalate dehydratase small subunit: leuD1, leuD2, leuD3, leuD4, leuD5.
(3) 2-Methylmaleate => D-erythro-3-Methylmalate. 2-Methylmaleate + H2O <=> D-erythro-3-Methylmalate (R03898, EC 4.2.1.35). Catalysed by 3-isopropylmalate/(R)-2-methylmalate dehydratase large subunit: leuC1, leuC2, leuC3, leuC4, leuC5; 3-isopropylmalate/(R)-2-methylmalate dehydratase small subunit: leuD1, leuD2, leuD3, leuD4, leuD5.
(4) D-erythro-3-Methylmalate => 2-Oxobutanoate. 2-Oxobutanoate + CO2 + NADH + H+ <=> D-erythro-3-Methylmalate + NAD+ (R00994, EC 1.1.1.85). Catalysed by 3-isopropylmalate dehydrogenase: leuB3.

Further reactions:
  L-Threonine => 2-Oxobutanoate. L-Threonine <=> 2-Oxobutanoate + Ammonia (R00996, EC 4.3.1.19). Catalysed by threonine dehydratase: h16_A0427 (H16_A0427); L-serine/L-threonine ammonia-lyase: h16_B0620 (H16_B0620).
  3-Methyl-2-oxobutanoic acid <=> L-Valine. L-Valine + Pyruvate <=> 3-Methyl-2-oxobutanoic acid + L-Alanine (R01215, EC 2.6.1.66). Catalysed by alanine-synthesizing transaminase: h16_A2267 (H16_A2267).
  3-Methyl-2-oxobutanoic acid => L-Valine. L-Valine + H2O + NAD+ <=> 3-Methyl-2-oxobutanoic acid + Ammonia + NADH + H+ (R01434, EC 1.4.1.9). Catalysed by leucine dehydrogenase: h16_B0449 (H16_B0449).
  (S)-3-Methyl-2-oxopentanoic acid => L-Isoleucine. L-Isoleucine + NAD+ + H2O <=> (S)-3-Methyl-2-oxopentanoic acid + Ammonia + NADH + H+ (R02196, EC 1.4.1.9). Catalysed by leucine dehydrogenase: h16_B0449.
  L-Leucine <=> 4-Methyl-2-oxopentanoate. L-Leucine + H2O + NAD+ <=> 4-Methyl-2-oxopentanoate + Ammonia + NADH + H+ (R01088, EC 1.4.1.9). Catalysed by leucine dehydrogenase: h16_B0449.
  L-Leucine <=> 4-Methyl-2-oxopentanoate. L-Leucine + 2-Oxoglutarate <=> 4-Methyl-2-oxopentanoate + L-Glutamate (R01090, EC 2.6.1.42). Catalysed by branched-chain amino acid aminotransferase: h16_A0561.

Name of this pathway: Valine, leucine and isoleucine biosynthesis - Cupriavidus necator H16
KEGG pathway reh00290
Class: Metabolism > Amino acid metabolism

Modules complete in this genome:
  Valine/isoleucine biosynthesis, pyruvate => valine / 2-oxobutanoate => isoleucine (M00019)
  Isoleucine biosynthesis, threonine => 2-oxobutanoate => isoleucine (M00570)
  Leucine biosynthesis, 2-oxoisovalerate => 2-oxoisocaproate (M00432)
